Path2Models BMID000000142019: Various types of N-glycan biosynthesis
Organism: Deferribacter desulfuricans (strain DSM 14783 / JCM 11476 / NBRC 101012 / SSM1)
1 reaction and 1 gene.
The model assigns no subsystems; reactions are grouped by the KEGG pathway of their KEGG reaction, so a group may be only a fragment of its pathway. Arrows are two-way because the pipeline did not curate directions.

1. R05976_c, EC 2.4.99.18
   Dolichyl diphosphate + MNXM9288 ⇌ Protein asparagine + MNXM9308  (intracellular)
   Genes: DEFDS_0397